D-Glutamine and D-glutamate metabolism in Synechocystis sp. PCC 6803 substr. PCC-P
Subsystem of Path2Models BMID000000142647, a genome-scale metabolic model of Synechocystis sp. PCC 6803 substr. PCC-P. It holds 7 reactions and 19 genes.
The model assigns no subsystems; reactions are grouped by the KEGG pathway of their KEGG reaction, so a group may be only a fragment of its pathway. Arrows are two-way because the pipeline did not curate directions.

1. L-Glutamine amidohydrolase, EC 1.4.1.13, 1.4.7.1, 3.5.1.2, 3.5.1.38, 4.3.3.6, 6.3.5.4, 6.3.5.5
   H2O + L-glutamine zwitterion <=> NH4(+) + L-glutamate  (intracellular)
   Genes: SYNPCCP_1390 or SYNPCCP_0479 or SYNPCCP_1937 or MetaCyc_GJOT_448_MONOMER or MetaCyc_GJOT_3043_MONOMER or MetaCyc_GJOT_339_MONOMER or MetaCyc_GJOT_1407_MONOMER or MetaCyc_GJOT_2482_MONOMER or MetaCyc_GJOT_3045_MONOMER

2. L-Glutamate:NADP+ oxidoreductase (deaminating), EC 1.4.1.13, 1.4.1.2, 1.4.1.3, 1.4.1.4
   H2O + NADP(+) + L-glutamate <=> H(+) + NH4(+) + 2-oxoglutarate + NADPH  (intracellular)
   Genes: SYNPCCP_2791 or SYNPCCP_0201 or SYNPCCP_2295 or MetaCyc_GJOT_448_MONOMER or MetaCyc_GJOT_2839_MONOMER

3. L-glutamate:NAD+ oxidoreductase (deaminating), EC 1.4.1.2, 1.4.1.3, 1.4.1.4
   H2O + NAD(+) + L-glutamate <=> H(+) + NADH(2-) + NH4(+) + 2-oxoglutarate  (intracellular)
   Genes: SYNPCCP_2791 or SYNPCCP_0201 or SYNPCCP_2295 or MetaCyc_GJOT_2839_MONOMER

4. D-Glutamine amidohydrolase, EC 3.5.1.2, 3.5.1.35, 3.5.1.38
   NH4(+) + D-glutamate <=> D-glutamine + H2O  (intracellular)
   Genes: SYNPCCP_1390

5. glutamate racemase, EC 5.1.1.3
   L-glutamate <=> D-glutamate  (intracellular)
   Genes: SYNPCCP_1208 or MetaCyc_GJOT_1224_MONOMER

6. UDP-N-acetylmuramoyl-L-alanine:D-glutamate ligase(ADP-forming), EC 6.3.2.9
   H(+) + ADP + phosphate + UDP-N-acetylmuramoyl-L-alanyl-D-glutamate(4-) <=> UDP-N-acetylmuramoyl-L-alaninate(3-) + ATP + D-glutamate  (intracellular)
   Genes: SYNPCCP_1136 or MetaCyc_GJOT_1151_MONOMER

7. UDP-N-acetylmuramate:L-alanine ligase (ADP-forming), EC 6.3.2.8
   H(+) + UDP-N-acetylmuramoyl-L-alaninate(3-) + ADP + phosphate <=> ATP + L-alanine zwitterion + UDP-N-acetyl-alpha-D-muramate  (intracellular)
   Genes: SYNPCCP_2928 or MetaCyc_GJOT_2978_MONOMER

Genes: SYNPCCP_2791, SYNPCCP_0201, SYNPCCP_2295, MetaCyc_GJOT_448_MONOMER, MetaCyc_GJOT_2839_MONOMER, SYNPCCP_1390, SYNPCCP_0479, SYNPCCP_1937, MetaCyc_GJOT_3043_MONOMER, MetaCyc_GJOT_339_MONOMER, MetaCyc_GJOT_1407_MONOMER, MetaCyc_GJOT_2482_MONOMER, MetaCyc_GJOT_3045_MONOMER, SYNPCCP_2928, MetaCyc_GJOT_2978_MONOMER, SYNPCCP_1136, MetaCyc_GJOT_1151_MONOMER, SYNPCCP_1208, MetaCyc_GJOT_1224_MONOMER